One subsystem of Generated by homology with MetaCyc database (JunGeng/Microbiota-D3), a genome-scale metabolic model of Collinsella aerofaciens ATCC 25986: 3 reactions and 3 genes.

1. L-aspartate oxidase, EC 1.4.3.16
   L-aspartate + oxygen -> hydrogen peroxide + 2-iminosuccinate + H+  (system)
   Genes: WP_115596232.1

2. quinolinate synthase, EC 2.5.1.72
   glycerone phosphate + 2-iminosuccinate -> phosphate + quinolinate + 2 H2O  (system)
   Genes: WP_115596231.1

3. quinolinate phosphoribosyl transferase (decarboxylating);quinolinate phosphoribosyltransferase (decarboxylating);nicotinate-nucleotide pyrophosphorylase, EC 2.4.2.19
   2 H+ + 5-phospho-alpha-D-ribose 1-diphosphate + quinolinate -> CO2 + beta-nicotinate D-ribonucleotide + diphosphate  (system)
   Genes: nadC

Genes: WP_115596232.1, nadC, WP_115596231.1

Subsystem: superpathway of nicotine biosynthesis